# De Novo Triacylglycerol Biosynthesis TG(18:1(11Z)/18:1(9Z)/20:4(5Z,8Z,11Z,14Z)) (SMP0090151, PW091171)

Organism: Rattus norvegicus
Category: Metabolic

## Summary
A triglyceride (TG, triacylglycerol, TAG, or triacylglyceride) is an ester derived from glycerol and three fatty acids. Triglycerides are the main constituents of body fat in humans and other animals, as well as vegetable fat. They are also present in the blood to enable the bidirectional transference of adipose fat and blood glucose from the liver, and are a major component of human skin oils (Wikipedia). De novo biosynthesis of triglycerides is also known as the phosphatidic acid pathway, and it is mainly associated with the liver and adipose tissue. All membrane-localized enzymes are coloured dark green in the image. First, dihydroxyacetone phosphate (or glycerone phosphate) from glycolysis is used by the cytosolic enzyme glycerol-3-phosphate dehydrogenase [NAD(+)] to synthesize sn-glycerol 3-phosphate. Second, the mitochondrial outer membrane enzyme glycerol-3-phosphate acyltransferase esterifies an acyl-group to the sn-1 position of sn-glycerol 3-phosphate to form 1-acyl-sn-glycerol 3-phosphate (lysophosphatidic acid or LPA). The next three steps are localized to the endoplasmic reticulum membrane. The enzyme 1-acyl-sn-glycerol-3-phosphate acyltransferase converts LPA into phosphatidic acid (1,2-diacyl-sn-glycerol 3-phosphate) by esterifying an acyl-group to the sn-2 position of the glycerol backbone. Next, magnesium-dependent phosphatidate phosphatase catalyzes the conversion of phosphatidic acid into diacylglycerol. Last, the enzyme diacylglycerol O-acyltransferase synthesizes triacylglycerol from diacylglycerol and a fatty acyl-CoA.

## Proteins
Glycerol-3-phosphate dehydrogenase [NAD(+)] (Gpd1l, D3ZAP9); Glycerol-3-phosphate acyltransferase 2, mitochondrial (Gpat2, D3ZI76); 1-acylglycerol-3-phosphate O-acyltransferase 1; Lipin 2; Diacylglycerol O-acyltransferase 1 (Dgat1, Q9ERM3)

## Metabolites
Arachidonyl-CoA; Coenzyme A; DG(18:1(11Z)/18:1(9Z)/0:0); Dihydroxyacetone phosphate; Glycerol 3-phosphate; Hydrogen Ion; LPA(18:1(11Z)/0:0); NAD; NADH; Oleoyl-CoA; PA(18:1(11Z)/18:1(9Z)); Phosphate; TG(18:1(11Z)/18:1(9Z)/20:4(5Z,8Z,11Z,14Z)); Water; cis-Vaccenoyl-CoA

## Reactions and transport
1. NADH + Dihydroxyacetone phosphate + Hydrogen Ion => NAD + Glycerol 3-phosphate; catalyst: Glycerol-3-phosphate dehydrogenase [NAD(+)], cytoplasmic (Gpd1l)
2. Glycerol 3-phosphate + cis-Vaccenoyl-CoA => Coenzyme A + LPA(18:1(11Z)/0:0); catalyst: Glycerol-3-phosphate acyltransferase 2, mitochondrial (Gpat2)
3. Transport: LPA(18:1(11Z)/0:0) [Mitochondrial Outer Membrane] => LPA(18:1(11Z)/0:0) [Endoplasmic Reticulum Membrane]
4. Oleoyl-CoA + LPA(18:1(11Z)/0:0) => Coenzyme A + PA(18:1(11Z)/18:1(9Z)); catalyst: 1-acylglycerol-3-phosphate O-acyltransferase 1
5. Water + PA(18:1(11Z)/18:1(9Z)) => DG(18:1(11Z)/18:1(9Z)/0:0) + Phosphate; catalyst: Lipin 2
6. DG(18:1(11Z)/18:1(9Z)/0:0) + Arachidonyl-CoA => Coenzyme A + TG(18:1(11Z)/18:1(9Z)/20:4(5Z,8Z,11Z,14Z)); catalyst: Diacylglycerol O-acyltransferase (Dgat1)

## Linked pathways
Glycolysis via Dihydroxyacetone phosphate